One subsystem of blankName (saracardoso/Metabolic_Models), a genome-scale metabolic model of Homo sapiens: 37 reactions and 37 genes.

reaction | equation | compartment | EC | gene rule | PMID
MAR03822 | 1-pyrroline-5-carboxylate + 2 H2O + NAD+ => glutamate + H+ + NADH | mitochondria | 1.5.1.12 | ALDH4A1 | - Closed in the default model.
MAR03804 | AKG + 2 H+ + NADPH + NH3 <=> glutamate + H2O + NADP+ | mitochondria | 1.4.1.3 | GLUD1 or GLUD2 | 11254391, 3377777
MAR04109 | AKG + alanine <=> glutamate + pyruvate | mitochondria | 2.6.1.2 | GPT2 | 15663181, 2088925, 454616
MAR04693 | 4-aminobutyrate + AKG <=> glutamate + succinate semialdehyde | mitochondria | 2.6.1.19 | ABAT | -
MAR04287 | H2O + NADP+ + succinate semialdehyde => 2 H+ + NADPH + succinate | mitochondria | 1.2.1.16 | LDHA | 4066712, 7814412
MAR04285 | H2O + NAD+ + succinate semialdehyde => 2 H+ + NADH + succinate | mitochondria | 1.2.1.24, 1.2.1.16 | ALDH5A1 or KIAA0319 | 3190233, 656447, 7616245, 7814412 Closed in the default model.
Formation of 4-Hydroxy-Butyrate | H+ + NADH + succinate semialdehyde => NAD+ + 4-Hydroxy-Butyrate | mitochondria | 2.3.1.9 | - | 9553943, 3126356
MAR04197 | glutamine + pyruvate => 2-oxoglutaramate + alanine | mitochondria | 2.6.1.15, 2.6.1.63 | AADAT or KYAT3 | 12850267, 1296212, 3003500, 4762917, 4797019, 4822504, 5059882
MAR04115 | 2-oxoglutaramate + H2O => AKG + H+ + NH3 | mitochondria | 3.5.1.3 | NIT2 | 3003502, 319948, 4436326, 5114531, 894284
MAR03802 | AKG + 2 H+ + NADH + NH3 => glutamate + H2O + NAD+ | mitochondria | 1.4.1.3 | GLUD1 or GLUD2 | 11254391, 3377777 Closed in the default model.
MAR03827 | AKG + aspartate => glutamate + OAA | mitochondria | 2.6.1.1 | GOT2 | 3207426, 7499788, 7719646 Closed in the default model.
MAR03865 | 3-sulfinoalanine + AKG + H+ => 3-sulfinylpyruvic acid + glutamate | mitochondria | 2.6.1.1, 2.6.1.7 | GOT2 | - Closed in the default model.
MAR06780 | AKG + tyrosine => 4-hydroxyphenylpyruvate + glutamate | mitochondria | 2.6.1.5, 2.6.1.57, 2.6.1.1 | GOT2 or TAT | - Closed in the default model.
MAR03862 | asparagine + H2O => aspartate + H+ + NH3 | mitochondria | 3.4.19.5 | ASRGL1 or ASPG | - Closed in the default model.
MAR08626 | acetyl-CoA + aspartate => CoA + H+ + N-acetyl-L-aspartate | mitochondria | - | ASPNAT | - Closed in the default model.
MAR03870 | GSSG + H+ + NADPH => 2 GSH + NADP+ | mitochondria | 1.8.1.7 | GSR | 10708558, 10781871, 1154381, 12821209, 237922, 3003504, 31912, 4380255, 6170346, 8981046, 9621574
MAR03873 | 2 ATP + CO2 + H2O + NH3 => 2 ADP + carbamoyl-phosphate + 2 H+ + Pi | mitochondria | 6.3.4.16 | CPS1 | 15897806, 175068, 2893372, 3886433, 4347313, 7248316 Closed in the default model.
MAR08654 | 2 ATP + HCO3- + NH3 => 2 ADP + carbamoyl-phosphate + H+ + Pi | mitochondria | 6.3.4.16 | CPS1 | - Closed in the default model.
MAR03892 | glutamine + H2O => glutamate + H+ + NH3 | mitochondria | 3.5.1.2, 3.5.1.38 | GLS | 11015561, 11130979, 17267261, 6704422
MAR04118 | GSSG + H+ + NADPH => 2 GSH + NADP+ | cytosol | 1.8.1.7 | GSR | 10708558, 10781871, 1154381, 12821209, 237922, 3003504, 31912, 4380255, 6170346, 8981046, 9621574
MAR06969 | H2O + N-acetyl-L-asparagine => acetate + asparagine | cytosol | 3.5.1.15 | ASPA or ACY3 | 10837925, 8252036 Closed in the default model.
MAR04172 | asparagine + H2O => aspartate + H+ + NH3 | cytosol | 3.5.1.1, 3.5.1.38 | ASRGL1 or ASPG | 4311065, 4894450 Closed in the default model.
MAR03811 | aspartate + ATP + citrulline => AMP + argininosuccinate + H+ + PPi | cytosol | 6.3.4.5 | ASS1 | 12055339, 518841, 6194510, 650761, 652976, 7776957 Closed in the default model.
MAR03813 | arginine + fumarate <=> argininosuccinate | cytosol | 4.3.2.1 | ASL or CRCP | 11092456, 12055339
MAR03829 | AKG + aspartate => glutamate + OAA | cytosol | 2.6.1.1 | GOT1 or GOT1L1 | 3207426, 7499788, 7719646 Closed in the default model.
MAR03890 | ATP + glutamate + NH3 => ADP + glutamine + Pi | cytosol | 6.3.1.2 | GLUL or LGSN | 11080211, 1356223, 14583610, 16213501, 7595668, 8838581, 9053810 Closed in the default model.
MAR09802 | glutamine + H2O => glutamate + H+ + NH3 | cytosol | 3.5.1.2, 3.5.1.38 | GLS2 | 11015561, 11130979, 17267261, 6704422 Closed in the default model.
MAR04690 | glutamate + H+ => 4-aminobutyrate + CO2 | cytosol | 4.1.1.15 | GAD1 or GAD2 | - Closed in the default model.
MAR06970 | (S)-2-aminobutanoate + AKG <=> 2-oxobutyrate + glutamate | cytosol | 2.6.1.2 | GPT | 6820415
MAR03903 | aspartate + ATP + glutamine + H2O => AMP + asparagine + glutamate + H+ + PPi | cytosol | 6.3.5.4 | ASNS | 4216348 Closed in the default model.
MAR04196 | glutamine + pyruvate => 2-oxoglutaramate + alanine | cytosol | 2.6.1.15, 2.6.1.63 | KYAT1 | 12850267, 1296212, 3003500, 4762917, 4797019, 4822504, 5059882
MAR04114 | 2-oxoglutaramate + H2O => AKG + H+ + NH3 | cytosol | 3.5.1.3 | NIT2 | 3003502, 319948, 4436326, 5114531, 894284
MAR03899 | AKG + alanine => glutamate + pyruvate | cytosol | 2.6.1.2 | GPT | 15663181, 2088925, 454616 Closed in the default model.
MAR07642 | D-alanine <=> alanine | cytosol | - | PLPBP | -
MAR03831 | aspartate => fumarate + H+ + NH3 | cytosol | 4.3.1.1 | FH | - Closed in the default model.
MAR07641 | D-aspartate + H2O + O2 => H+ + H2O2 + NH3 + OAA | peroxisome | 1.4.3.1 | DDO | -
MAR08628 | H2O + N-acetyl-L-aspartate => acetate + aspartate | cytosol | 3.5.1.15 | ASPA or ACY3 | - Closed in the default model.

Subsystem: Alanine, aspartate and glutamate metabolism